Cardiolipin Biosynthesis CL(8:0/11:0/i-13:0/24:0) (SMP0306945)

Organism: Mus musculus
Category: Metabolite Pathway / Metabolic

Summary
Cardiolipin (CL) is an important component of the inner mitochondrial membrane where it constitutes about 20% of the total lipid composition. It is essential for the optimal function of numerous enzymes that are involved in mitochondrial energy metabolism (Wikipedia). Cardiolipin biosynthesis occurs mainly in the mitochondria, but there also exists an alternative synthesis route for CDP-diacylglycerol that takes place in the endoplasmic reticulum. This second route may supplement this pathway. All membrane-localized enzymes are coloured dark green in the image. First, dihydroxyacetone phosphate (or glycerone phosphate) from glycolysis is used by the cytosolic enzyme glycerol-3-phosphate dehydrogenase [NAD(+)] to synthesize sn-glycerol 3-phosphate. Second, the mitochondrial outer membrane enzyme glycerol-3-phosphate acyltransferase esterifies an acyl-group to the sn-1 position of sn-glycerol 3-phosphate to form 1-acyl-sn-glycerol 3-phosphate (lysophosphatidic acid or LPA). Third, the enzyme 1-acyl-sn-glycerol-3-phosphate acyltransferase converts LPA into phosphatidic acid (PA or 1,2-diacyl-sn-glycerol 3-phosphate) by esterifying an acyl-group to the sn-2 position of the glycerol backbone. PA is then transferred to the inner mitochondrial membrane to continue cardiolipin synthesis. Fourth, magnesium-dependent phosphatidate cytidylyltransferase catalyzes the conversion of PA into CDP-diacylglycerol. Fifth, CDP-diacylglycerol--glycerol-3-phosphate 3-phosphatidyltransferase synthesizes phosphatidylglycerophosphate (PGP). Sixth, phosphatidylglycerophosphatase and protein-tyrosine phosphatase dephosphorylates PGP to form phosphatidylglycerol (PG). Last, cardiolipin synthase catalyzes the synthesis of cardiolipin by transferring a phosphatidyl group from a second CDP-diacylglycerol to PG. It requires a divalent metal cation cofactor.

Reactions among these elements
1. Dihydroxyacetone phosphate + NADH => Glycerol 3-phosphate + NAD; catalysed by Glycerol-3-phosphate dehydrogenase [NAD(+)], cytoplasmic (Gpd1)
2. Octanoyl-CoA + Glycerol 3-phosphate => Coenzyme A + LysoPA(8:0/0:0); catalysed by Glycerol-3-phosphate acyltransferase (Gpam)

Proteins
Glycerol-3-phosphate dehydrogenase [NAD(+)], cytoplasmic (Gpd1, P13707); Glycerol-3-phosphate dehydrogenase [NAD(+)], cytoplasmic (Gpd1, Q5DTS5); 1-Acyl-sn-glycerol-3-phosphate acyltransferase epsilon (Agpat5, Q9D1E8); 1-acyl-sn-glycerol-3-phosphate acyltransferase epsilon (Agpat5, Q8CGN6); Phosphatidate cytidylyltransferase 2 (Cds2, Q99L43); Phosphatidate cytidylyltransferase 2 (Cds2, Q6NSU1); CDP-diacylglycerol--glycerol-3-phosphate 3-phosphatidyltransferase, mitochondrial (Pgs1, Q8BHF7); CDP-diacylglycerol--glycerol-3-phosphate 3-phosphatidyltransferase, mitochondrial (Pgs1, Q8R4R7); Phosphatidylglycerophosphatase and protein-tyrosine phosphatase 1 (Ptpmt1, Q66GT5); Phosphatidylglycerophosphatase and protein-tyrosine phosphatase 1 (Ptpmt1, Q9D622); Glycerol-3-phosphate acyltransferase; Cardiolipin synthase

Genes in the diagram
Gpam, Crls1

Metabolites
Coenzyme A; Cytidine monophosphate; Cytidine triphosphate; Dihydroxyacetone phosphate; Glycerol 3-phosphate; Hydrogen Ion; LysoPA(8:0/0:0); NAD; NADH; Octanoyl-CoA; PG(16:0/16:0); Phosphate; Pyrophosphate; Undecanoyl-CoA; Water

References
PMID 3027100, PMID 3755721, PMID 3015943, PMID 1721057, PMID 16682971, PMID 16141072